Alanine and aspartate metabolism in Lactobacillus fermentum ATCC 14931
Subsystem of AGORA 1.03 Lactobacillus fermentum ATCC 14931, a genome-scale metabolic model of Lactobacillus fermentum ATCC 14931. It holds 9 reactions and 17 genes.

reaction | equation | compartment | EC | gene rule | PMID
AGTi: Alanine glyoxylate aminotransferase (irreversible) | L-alanine + glyoxylate -> Glycine + pyruvate | cytosol | 2.6.1.44 | (525325.3.peg.1491 and 525325.3.peg.1492) or (525325.3.peg.1491 and 525325.3.peg.1492) | -
ALAR: Alanine Racemase | L-alanine <-> D-alanine | cytosol | 5.1.1.1 | 525325.3.peg.1545 | -
ALAALA: D-alanine--D-alanine ligase (EC 6.3.2.4) | 2 D-alanine + ATP -> ADP + D-Alanyl-D-alanine + proton + hydrogenphosphate | cytosol | - | 525325.3.peg.897 | -
ARGSSr: argininosuccinate synthase, reversible | L-aspartate(1-) + ATP + L-citrulline <-> AMP + N(omega)-(L-Arginino)succinate + proton + Diphosphate | cytosol | - | 525325.3.peg.296 | -
ARGSL: Argininosuccinate Lyase | N(omega)-(L-Arginino)succinate <-> L-argininium(1+) + Fumarate | cytosol | 4.3.2.1 | 525325.3.peg.297 or 525325.3.peg.610 | -
ASNS1: Asparagine Synthase (Glutamine-Hydrolysing) | L-aspartate(1-) + ATP + L-glutamine + Water -> AMP + L-asparagine + L-glutamate(1-) + proton + Diphosphate | cytosol | 6.3.5.4 | 525325.3.peg.326 or 525325.3.peg.646 | -
ASPTA: Aspartate Transaminase | 2-Oxoglutarate + L-aspartate(1-) <-> L-glutamate(1-) + Oxaloacetate | cytosol | 2.6.1.1 | 525325.3.peg.1056 or 525325.3.peg.1071 or 525325.3.peg.1247 or 525325.3.peg.1299 or 525325.3.peg.991 | -
ASNS2: asparagine synthetase | L-aspartate(1-) + ATP + Ammonium -> AMP + L-asparagine + proton + Diphosphate | cytosol | 6.3.1.1, 6.3.5.4 | 525325.3.peg.31 or 525325.3.peg.32 | -
ASPT: L-aspartase | L-aspartate(1-) -> Fumarate + Ammonium | cytosol | 4.3.1.1 | 525325.3.peg.1154 | -